One subsystem of AGORA2 Haemophilus haemolyticus M19501, a genome-scale metabolic model of Haemophilus haemolyticus M19501, version 2.01: 30 reactions and 19 genes.
Reactions are grouped by the subsystem they have in other AGORA2 strains.

1. 3-deoxy-D-manno-octulosonic-acid 8-phosphate synthease, reversible, EC 2.5.1.55
   D-Arabinose 5-phosphate + H2O + Phosphoenolpyruvate <=> 3-Deoxy-D-manno-octulosonate 8-phosphate + phosphate  (cytoplasm)
   Genes: g.23309.CDS.1780
   MetaNetX MNXR3176

2. 3-deoxy-manno-octulosonate-8-phosphatase, EC 3.1.3.45
   H2O + 3-Deoxy-D-manno-octulosonate 8-phosphate => 3-Deoxy-D-manno-2-octulosonate + phosphate  (cytoplasm)
   Genes: g.23309.CDS.1085
   MetaNetX MNXR3175

3. 3-deoxy-manno-octulosonate cytidylyltransferase, EC 2.7.7.38
   CTP + 3-Deoxy-D-manno-2-octulosonate => CMP-3-deoxy-D-manno-octulosonate + Diphosphate  (cytoplasm)
   Genes: g.23309.CDS.356 or g.23309.CDS.473
   MetaNetX MNXR69298

4. 3-deoxy-D-manno-octulosonic acid transferase, EC 2.4.99.13
   CMP-3-deoxy-D-manno-octulosonate + KDO-lipid IV(A) <=> CMP + H+ + KDO(2)-lipid IV(A)  (cytoplasm)
   Genes: g.23309.CDS.309
   MetaNetX MNXR3620

5. Endotoxin Synthesis (lauroyl transferase), EC 2.3.1.-
   Dodecanoyl-ACP (n-C12:0ACP) + KDO(2)-lipid IV(A) => acyl carrier protein + KDO(2)-lipid IV(A) with laurate  (cytoplasm)
   Genes: g.23309.CDS.1239
   MetaNetX MNXR37169

6. Endotoxin Synthesis (myristoyl transferase), EC 2.3.1.-
   KDO(2)-lipid IV(A) with laurate + Myristoyl-ACP (n-C14:0ACP) => acyl carrier protein + KDO(2)-lipid (A)  (cytoplasm)
   Genes: g.23309.CDS.583
   MetaNetX MNXR26675

7. heptosyltransferase I (LPS core synthesis), EC 2.4.1.-
   ADP-L-glycero-D-manno-heptose + KDO(2)-lipid (A) => ADP + H+ + heptosyl-kdo2-lipidA  (cytoplasm)
   Genes: g.23309.CDS.1078 or g.23309.CDS.1323
   MetaNetX MNXR2941

8. heptosyltransferase II (LPS core synthesis), EC 2.4.1.-
   ADP-L-glycero-D-manno-heptose + heptosyl-kdo2-lipidA => ADP + H+ + heptosyl-heptosyl-kdo2-lipidA  (cytoplasm)
   Genes: g.23309.CDS.1495 or g.23309.CDS.1122 or g.23309.CDS.525
   MetaNetX MNXR2942

9. LPS heptose kinase I (LPS core synthesis), EC 2.7.1.166
   ATP + heptosyl-heptosyl-kdo2-lipidA => ADP + H+ + phospho-heptosyl-heptosyl-kdo2-lipidA  (cytoplasm)
   MetaNetX MNXR69227

10. heptosyltransferase III (LPS core synthesis), EC 2.4.1.-
   ADP-L-glycero-D-manno-heptose + phospho-heptosyl-heptosyl-kdo2-lipidA => ADP + H+ + heptosyl-phospho-heptosyl-heptosyl-kdo2-lipidA  (cytoplasm)
   MetaNetX MNXR83108

11. LPS heptose kinase II (LPS core synthesis), EC 2.7.1.167
   ATP + heptosyl-phospho-heptosyl-heptosyl-kdo2-lipidA => ADP + H+ + phospho-heptosyl-phospho-heptosyl-heptosyl-kdo2-lipidA  (cytoplasm)
   MetaNetX MNXR69228

12. 3-deoxy-D-manno-octulosonic acid transferase III (LPS core biosynthesis), EC 2.4.99.12
   CMP-3-deoxy-D-manno-octulosonate + phospho-heptosyl-phospho-heptosyl-heptosyl-kdo2-lipidA => CMP + H+ + kdo-phospho-heptosyl-phospho-heptosyl-heptosyl-kdo2-lipidA  (cytoplasm)
   MetaNetX MNXR69478

13. rhamnosyltransferase I (LPS core biosynthesis), EC 2.4.1.-
   dTDP-L-rhamnose + kdo-phospho-heptosyl-phospho-heptosyl-heptosyl-kdo2-lipidA => dTDP + H+ + inner core oligosaccharide lipid A (E coli)  (cytoplasm)
   MetaNetX MNXR94267

14. glucosyltransferase I (LPS core synthesis), EC 2.4.1.-
   inner core oligosaccharide lipid A (E coli) + UDPglucose => glucosyl-inner core oligosaccharide lipid A + H+ + UDP  (cytoplasm)
   MetaNetX MNXR94192

15. galactosyltransferase I (LPS core synthesis), EC 2.4.1.-
   glucosyl-inner core oligosaccharide lipid A + UDPglucose => galactosyl-glucosyl-inner core oligosaccharide lipid A + H+ + UDP  (cytoplasm)
   MetaNetX MNXR69104

16. glucosyltransferase II (LPS core synthesis), EC 2.4.1.-
   galactosyl-glucosyl-inner core oligosaccharide lipid A + UDPglucose => glucosyl-galactosyl-glucosyl-inner core oligosaccharide lipid A + H+ + UDP  (cytoplasm)
   MetaNetX MNXR69158

17. glucosyltransferase III (LPS core synthesis), EC 2.4.1.-
   glucosyl-galactosyl-glucosyl-inner core oligosaccharide lipid A + UDPglucose => glucosyl-glucosyl-galactosyl-glucosyl-inner core oligosaccharide lipid A + H+ + UDP  (cytoplasm)
   MetaNetX MNXR69159

18. heptosyltransferase IV (LPS core synthesis), EC 2.4.1.56
   ADP-L-glycero-D-manno-heptose + glucosyl-glucosyl-galactosyl-glucosyl-inner core oligosaccharide lipid A => ADP + core oligosaccharide lipid A + H+  (cytoplasm)
   MetaNetX MNXR83109

19. 3-deoxy-D-manno-octulosonic acid transferase, EC 2.4.99.12
   CMP-3-deoxy-D-manno-octulosonate + 2,3,23-Tetrakis(beta-hydroxymyristoyl)-D-glucosaminyl-1,6-beta-D-glucosamine 1,4-bisphosphate => CMP + H+ + KDO-lipid IV(A)  (cytoplasm)
   Genes: g.23309.CDS.309
   MetaNetX MNXR3619

20. sedoheptulose 7-phosphate isomerase (reversible), EC 5.3.1.-
   Sedoheptulose 7-phosphate <=> D-Glycero-D-manno-heptose 7-phosphate  (cytoplasm)
   MetaNetX MNXR19002

21. D-glycero-D-manno-heptose 7-phosphate kinase, EC 2.7.1.167, 2.7.7.70
   ATP + D-Glycero-D-manno-heptose 7-phosphate => ADP + D-Glycero-D-manno-heptose 1,7-bisphosphate + H+  (cytoplasm)
   MetaNetX MNXR58824

22. D-glycero-D-manno-heptose 1,7-bisphosphate phosphatase, EC 3.1.3.82, 3.1.3.83
   D-Glycero-D-manno-heptose 1,7-bisphosphate + H2O => D-Glycero-D-manno-heptose 1-phosphate + phosphate  (cytoplasm)
   Genes: g.23309.CDS.1146
   MetaNetX MNXR2786

23. D-glycero-D-manno-hepose 1-phosphate adenyltransferase, EC 2.7.1.167, 2.7.7.70
   ATP + D-Glycero-D-manno-heptose 1-phosphate + H+ => ADP-D-glycero-D-manno-heptose + Diphosphate  (cytoplasm)
   MetaNetX MNXR74523

24. ADP-D-glycero-D-manno-heptose epimerase, EC 5.1.3.20
   ADP-D-glycero-D-manno-heptose => ADP-L-glycero-D-manno-heptose  (cytoplasm)
   Genes: g.23309.CDS.1307
   MetaNetX MNXR74422

25. dTDP-4-dehydrorhamnose reductase, reversible, EC 1.1.1.133
   dTDP-4-dehydro-6-deoxy-L-mannose(2-) + H+ + NADPH <=> dTDP-L-rhamnose + NADP+  (cytoplasm)
   MetaNetX MNXR69950

26. UDP-3-O-acetylglucosamine deacetylase, EC 3.5.1.108
   H2O + UDP-3-O-(3-hydroxytetradecanoyl)-N-acetylglucosamine => Acetate + UDP-3-O-(3-hydroxytetradecanoyl)-D-glucosamine  (cytoplasm)
   Genes: g.23309.CDS.191
   MetaNetX MNXR56025

27. UDP-3-O-(3-hydroxymyristoyl)glucosamine acyltransferase, EC 2.3.1.191
   (R)-3-Hydroxytetradecanoyl-[acyl-carrier protein] + UDP-3-O-(3-hydroxytetradecanoyl)-D-glucosamine => acyl carrier protein + H+ + UDP-2,3-bis(3-hydroxytetradecanoyl)glucosamine  (cytoplasm)
   Genes: g.23309.CDS.932
   MetaNetX MNXR38093

28. Lipid A disaccaride synthase, EC 2.4.1.182
   2,3-Bis(3-hydroxytetradecanoyl)-beta-D-glucosaminyl 1-phosphate + UDP-2,3-bis(3-hydroxytetradecanoyl)glucosamine => H+ + Lipid A Disaccharide + UDP  (cytoplasm)
   Genes: g.23309.CDS.1026
   MetaNetX MNXR55674

29. Tetraacyldisaccharide 4kinase, EC 2.7.1.130
   ATP + Lipid A Disaccharide => ADP + H+ + 2,3,23-Tetrakis(beta-hydroxymyristoyl)-D-glucosaminyl-1,6-beta-D-glucosamine 1,4-bisphosphate  (cytoplasm)
   Genes: g.23309.CDS.132
   MetaNetX MNXR5010

30. UDP-sugar hydrolase, EC 3.6.1.45
   H2O + UDP-2,3-bis(3-hydroxytetradecanoyl)glucosamine => 2 H+ + 2,3-Bis(3-hydroxytetradecanoyl)-beta-D-glucosaminyl 1-phosphate + UMP  (cytoplasm)
   Genes: g.23309.CDS.1155
   MetaNetX MNXR5314

Subsystem: Lipopolysaccharide biosynthesis